A KEGG organism pathway
Organism: Pseudomonas marginalis (Prokaryotes > Bacteria > other Gammaproteobacteria > Pseudomonas)
The steps and any description are KEGG's general ones. This genome's genes are matched to them by orthology.
Only part of this genome's gene assignments is listed here.

## Reaction sequence 1 (genes listed for only part of it)
(1) Palmitoyl-CoA => trans-Hexadec-2-enoyl-CoA. Palmitoyl-CoA + FAD <=> trans-Hexadec-2-enoyl-CoA + FADH2 (R01279, EC 1.3.3.6). Catalysed by acyl-CoA oxidase: U0037_15980.
(2) trans-Hexadec-2-enoyl-CoA <=> (S)-3-Hydroxyhexadecanoyl-CoA. (S)-3-Hydroxyhexadecanoyl-CoA <=> trans-Hexadec-2-enoyl-CoA + H2O (R04738, EC 4.2.1.17). Catalysed by 3-hydroxyacyl-CoA dehydrogenase / enoyl-CoA hydratase / 3-hydroxybutyryl-CoA epimerase / enoyl-CoA isomerase: fadB (U0037_07750).
(3) (S)-3-Hydroxyhexadecanoyl-CoA <=> 3-Oxopalmitoyl-CoA. (S)-3-Hydroxyhexadecanoyl-CoA + NAD+ <=> 3-Oxopalmitoyl-CoA + NADH + H+ (R04737, EC 1.1.1.35). Catalysed by 3-hydroxyacyl-CoA dehydrogenase / enoyl-CoA hydratase / 3-hydroxybutyryl-CoA epimerase / enoyl-CoA isomerase: fadB.
(4) 3-Oxopalmitoyl-CoA <=> Tetradecanoyl-CoA + Acetyl-CoA. Reaction R03991.
(5) Tetradecanoyl-CoA => trans-Tetradec-2-enoyl-CoA. Tetradecanoyl-CoA + FAD <=> trans-Tetradec-2-enoyl-CoA + FADH2 (R03990, EC 1.3.3.6). Catalysed by acyl-CoA oxidase: U0037_15980.
(6) trans-Tetradec-2-enoyl-CoA <=> (S)-3-Hydroxytetradecanoyl-CoA. (S)-3-Hydroxytetradecanoyl-CoA <=> trans-Tetradec-2-enoyl-CoA + H2O (R04740, EC 4.2.1.17). Catalysed by 3-hydroxyacyl-CoA dehydrogenase / enoyl-CoA hydratase / 3-hydroxybutyryl-CoA epimerase / enoyl-CoA isomerase: fadB.
(7) (S)-3-Hydroxytetradecanoyl-CoA <=> 3-Oxotetradecanoyl-CoA. (S)-3-Hydroxytetradecanoyl-CoA + NAD+ <=> 3-Oxotetradecanoyl-CoA + NADH (R04739, EC 1.1.1.35). Catalysed by 3-hydroxyacyl-CoA dehydrogenase / enoyl-CoA hydratase / 3-hydroxybutyryl-CoA epimerase / enoyl-CoA isomerase: fadB.
(8) 3-Oxotetradecanoyl-CoA <=> Lauroyl-CoA + Acetyl-CoA. Reaction R03858.
(9) Lauroyl-CoA => 2-trans-Dodecenoyl-CoA. Lauroyl-CoA + FAD <=> 2-trans-Dodecenoyl-CoA + FADH2 (R03857, EC 1.3.3.6). Catalysed by acyl-CoA oxidase: U0037_15980.
(10) 2-trans-Dodecenoyl-CoA <=> (S)-3-Hydroxydodecanoyl-CoA. (S)-3-Hydroxydodecanoyl-CoA <=> 2-trans-Dodecenoyl-CoA + H2O (R04170, EC 4.2.1.17). Catalysed by 3-hydroxyacyl-CoA dehydrogenase / enoyl-CoA hydratase / 3-hydroxybutyryl-CoA epimerase / enoyl-CoA isomerase: fadB.
(11) (S)-3-Hydroxydodecanoyl-CoA <=> 3-Oxododecanoyl-CoA. (S)-3-Hydroxydodecanoyl-CoA + NAD+ <=> 3-Oxododecanoyl-CoA + NADH + H+ (R04741, EC 1.1.1.35). Catalysed by 3-hydroxyacyl-CoA dehydrogenase / enoyl-CoA hydratase / 3-hydroxybutyryl-CoA epimerase / enoyl-CoA isomerase: fadB.
(12) 3-Oxododecanoyl-CoA <=> Decanoyl-CoA + Acetyl-CoA. Reaction R04742.
(13) Decanoyl-CoA => trans-Dec-2-enoyl-CoA. Decanoyl-CoA + FAD <=> trans-Dec-2-enoyl-CoA + FADH2 (R04754, EC 1.3.3.6). Catalysed by acyl-CoA oxidase: U0037_15980.
(14) trans-Dec-2-enoyl-CoA <=> (S)-Hydroxydecanoyl-CoA. (S)-Hydroxydecanoyl-CoA <=> trans-Dec-2-enoyl-CoA + H2O (R04744, EC 4.2.1.17). Catalysed by 3-hydroxyacyl-CoA dehydrogenase / enoyl-CoA hydratase / 3-hydroxybutyryl-CoA epimerase / enoyl-CoA isomerase: fadB.
(15) (S)-Hydroxydecanoyl-CoA <=> 3-Oxodecanoyl-CoA. Reaction R04743.
(16) 3-Oxodecanoyl-CoA <=> Octanoyl-CoA + Acetyl-CoA. Reaction R03778.
(17) Octanoyl-CoA => trans-Oct-2-enoyl-CoA. Octanoyl-CoA + FAD <=> trans-Oct-2-enoyl-CoA + FADH2 (R03777, EC 1.3.3.6). Catalysed by acyl-CoA oxidase: U0037_15980.
(18) trans-Oct-2-enoyl-CoA <=> (S)-3-Hydroxyoctanoyl-CoA. (S)-3-Hydroxyoctanoyl-CoA <=> trans-Oct-2-enoyl-CoA + H2O (R04746, EC 4.2.1.17). Catalysed by 3-hydroxyacyl-CoA dehydrogenase / enoyl-CoA hydratase / 3-hydroxybutyryl-CoA epimerase / enoyl-CoA isomerase: fadB.
(19) (S)-3-Hydroxyoctanoyl-CoA <=> 3-Oxooctanoyl-CoA. (S)-3-Hydroxyoctanoyl-CoA + NAD+ <=> 3-Oxooctanoyl-CoA + NADH + H+ (R04745, EC 1.1.1.35). Catalysed by 3-hydroxyacyl-CoA dehydrogenase / enoyl-CoA hydratase / 3-hydroxybutyryl-CoA epimerase / enoyl-CoA isomerase: fadB.
(20) 3-Oxooctanoyl-CoA <=> Hexanoyl-CoA + Acetyl-CoA. Reaction R04747.
(21) Hexanoyl-CoA => trans-Hex-2-enoyl-CoA. Hexanoyl-CoA + FAD <=> trans-Hex-2-enoyl-CoA + FADH2 (R04751, EC 1.3.3.6). Catalysed by acyl-CoA oxidase: U0037_15980.
(22) trans-Hex-2-enoyl-CoA <=> (S)-Hydroxyhexanoyl-CoA. (S)-Hydroxyhexanoyl-CoA <=> trans-Hex-2-enoyl-CoA + H2O (R04749, EC 4.2.1.17). Catalysed by 3-hydroxyacyl-CoA dehydrogenase / enoyl-CoA hydratase / 3-hydroxybutyryl-CoA epimerase / enoyl-CoA isomerase: fadB.
(23) (S)-Hydroxyhexanoyl-CoA <=> 3-Oxohexanoyl-CoA. (S)-Hydroxyhexanoyl-CoA + NAD+ <=> 3-Oxohexanoyl-CoA + NADH + H+ (R04748, EC 1.1.1.35). Catalysed by 3-hydroxyacyl-CoA dehydrogenase / enoyl-CoA hydratase / 3-hydroxybutyryl-CoA epimerase / enoyl-CoA isomerase: fadB.
(24) 3-Oxohexanoyl-CoA <=> Butanoyl-CoA + Acetyl-CoA. Acetyl-CoA + Butanoyl-CoA <=> CoA + 3-Oxohexanoyl-CoA (R01177, EC 2.3.1.9). Catalysed by acetyl-CoA C-acetyltransferase: U0037_15155, U0037_16480.
(25) Butanoyl-CoA <=> Crotonoyl-CoA. Butanoyl-CoA + FAD <=> FADH2 + Crotonoyl-CoA (R01175, EC 1.3.3.6). Catalysed by acyl-CoA oxidase: U0037_15980.
(26) Crotonoyl-CoA <=> (S)-3-Hydroxybutanoyl-CoA. (S)-3-Hydroxybutanoyl-CoA <=> Crotonoyl-CoA + H2O (R03026, EC 4.2.1.17). Catalysed by 3-hydroxyacyl-CoA dehydrogenase / enoyl-CoA hydratase / 3-hydroxybutyryl-CoA epimerase / enoyl-CoA isomerase: fadB.
(27) (S)-3-Hydroxybutanoyl-CoA <=> Acetoacetyl-CoA. (S)-3-Hydroxybutanoyl-CoA + NAD+ <=> Acetoacetyl-CoA + NADH + H+ (R01975, EC 1.1.1.35). Catalysed by 3-hydroxyacyl-CoA dehydrogenase / enoyl-CoA hydratase / 3-hydroxybutyryl-CoA epimerase / enoyl-CoA isomerase: fadB.
(28) Acetoacetyl-CoA <=> Acetyl-CoA. 2 Acetyl-CoA <=> CoA + Acetoacetyl-CoA (R00238, EC 2.3.1.9). Catalysed by acetyl-CoA C-acetyltransferase: U0037_15155, U0037_16480.

## Reaction sequence 2 (genes listed for only part of it)
(1) Acetyl-[acyl-carrier protein] + Malonyl-[acyl-carrier protein] => Acetoacetyl-[acp]. Reaction R04355.
(2) Acetoacetyl-[acp] => (3R)-3-Hydroxybutanoyl-[acyl-carrier protein]. (3R)-3-Hydroxybutanoyl-[acyl-carrier protein] + NADP+ <=> Acetoacetyl-[acp] + NADPH + H+ (R04533, EC 1.1.1.100). Catalysed by 3-oxoacyl-[acyl-carrier protein] reductase: fabG (U0037_23560).
(3) (3R)-3-Hydroxybutanoyl-[acyl-carrier protein] => But-2-enoyl-[acyl-carrier protein]. (3R)-3-Hydroxybutanoyl-[acyl-carrier protein] <=> But-2-enoyl-[acyl-carrier protein] + H2O (R04428, EC 4.2.1.59). Catalysed by 3-hydroxyacyl-[acyl-carrier protein] dehydratase / trans-2-decenoyl-[acyl-carrier protein] isomerase: fabA (U0037_09175); 3-hydroxyacyl-[acyl-carrier-protein] dehydratase: fabZ (U0037_06400).
(4) But-2-enoyl-[acyl-carrier protein] => Butyryl-[acp]. Butyryl-[acp] + NAD+ <=> But-2-enoyl-[acyl-carrier protein] + NADH + H+ (R04429, EC 1.3.1.9). Catalysed by enoyl-[acyl-carrier protein] reductase / trans-2-enoyl-CoA reductase (NAD+): fabV (U0037_08095).
(5) Butyryl-[acp] + Malonyl-[acyl-carrier protein] => 3-Oxohexanoyl-[acp]. Reaction R04952.
(6) 3-Oxohexanoyl-[acp] => (3R)-3-Hydroxyhexanoyl-[acyl-carrier protein]. (3R)-3-Hydroxyhexanoyl-[acyl-carrier protein] + NADP+ <=> 3-Oxohexanoyl-[acp] + NADPH + H+ (R04953, EC 1.1.1.100). Catalysed by 3-oxoacyl-[acyl-carrier protein] reductase: fabG.
(7) (3R)-3-Hydroxyhexanoyl-[acyl-carrier protein] => trans-Hex-2-enoyl-[acp]. (3R)-3-Hydroxyhexanoyl-[acyl-carrier protein] <=> trans-Hex-2-enoyl-[acp] + H2O (R04954, EC 4.2.1.59). Catalysed by 3-hydroxyacyl-[acyl-carrier protein] dehydratase / trans-2-decenoyl-[acyl-carrier protein] isomerase: fabA; 3-hydroxyacyl-[acyl-carrier-protein] dehydratase: fabZ.
(8) trans-Hex-2-enoyl-[acp] => Hexanoyl-[acp]. Hexanoyl-[acp] + NAD+ <=> trans-Hex-2-enoyl-[acp] + NADH + H+ (R04955, EC 1.3.1.9). Catalysed by enoyl-[acyl-carrier protein] reductase / trans-2-enoyl-CoA reductase (NAD+): fabV.
(9) Hexanoyl-[acp] + Malonyl-[acyl-carrier protein] => 3-Oxooctanoyl-[acp]. Reaction R04957.
(10) 3-Oxooctanoyl-[acp] => (3R)-3-Hydroxyoctanoyl-[acyl-carrier protein]. (3R)-3-Hydroxyoctanoyl-[acyl-carrier protein] + NADP+ <=> 3-Oxooctanoyl-[acp] + NADPH + H+ (R04536, EC 1.1.1.100). Catalysed by 3-oxoacyl-[acyl-carrier protein] reductase: fabG.
(11) (3R)-3-Hydroxyoctanoyl-[acyl-carrier protein] => trans-Oct-2-enoyl-[acp]. (3R)-3-Hydroxyoctanoyl-[acyl-carrier protein] <=> trans-Oct-2-enoyl-[acp] + H2O (R04537, EC 4.2.1.59). Catalysed by 3-hydroxyacyl-[acyl-carrier protein] dehydratase / trans-2-decenoyl-[acyl-carrier protein] isomerase: fabA; 3-hydroxyacyl-[acyl-carrier-protein] dehydratase: fabZ.
(12) trans-Oct-2-enoyl-[acp] => Octanoyl-[acp]. Octanoyl-[acp] + NAD+ <=> trans-Oct-2-enoyl-[acp] + NADH + H+ (R04958, EC 1.3.1.9). Catalysed by enoyl-[acyl-carrier protein] reductase / trans-2-enoyl-CoA reductase (NAD+): fabV.
(13) Octanoyl-[acp] + Malonyl-[acyl-carrier protein] => 3-Oxodecanoyl-[acp]. Reaction R04960.
(14) 3-Oxodecanoyl-[acp] => (3R)-3-Hydroxydecanoyl-[acyl-carrier protein]. (3R)-3-Hydroxydecanoyl-[acyl-carrier protein] + NADP+ <=> 3-Oxodecanoyl-[acp] + NADPH (R04534, EC 1.1.1.100). Catalysed by 3-oxoacyl-[acyl-carrier protein] reductase: fabG.
(15) (3R)-3-Hydroxydecanoyl-[acyl-carrier protein] => trans-Dec-2-enoyl-[acp]. (3R)-3-Hydroxydecanoyl-[acyl-carrier protein] <=> trans-Dec-2-enoyl-[acp] + H2O (R04535, EC 4.2.1.59). Catalysed by 3-hydroxyacyl-[acyl-carrier protein] dehydratase / trans-2-decenoyl-[acyl-carrier protein] isomerase: fabA; 3-hydroxyacyl-[acyl-carrier-protein] dehydratase: fabZ.
(16) trans-Dec-2-enoyl-[acp] => Decanoyl-[acp]. Decanoyl-[acp] + NAD+ <=> trans-Dec-2-enoyl-[acp] + NADH + H+ (R04961, EC 1.3.1.9). Catalysed by enoyl-[acyl-carrier protein] reductase / trans-2-enoyl-CoA reductase (NAD+): fabV.
(17) Decanoyl-[acp] + Malonyl-[acyl-carrier protein] => 3-Oxododecanoyl-[acp]. Reaction R04963.
(18) 3-Oxododecanoyl-[acp] => (3R)-3-Hydroxydodecanoyl-[acyl-carrier protein]. (3R)-3-Hydroxydodecanoyl-[acyl-carrier protein] + NADP+ <=> 3-Oxododecanoyl-[acp] + NADPH + H+ (R04964, EC 1.1.1.100). Catalysed by 3-oxoacyl-[acyl-carrier protein] reductase: fabG.
(19) (3R)-3-Hydroxydodecanoyl-[acyl-carrier protein] => trans-Dodec-2-enoyl-[acp]. (3R)-3-Hydroxydodecanoyl-[acyl-carrier protein] <=> trans-Dodec-2-enoyl-[acp] + H2O (R04965, EC 4.2.1.59). Catalysed by 3-hydroxyacyl-[acyl-carrier protein] dehydratase / trans-2-decenoyl-[acyl-carrier protein] isomerase: fabA; 3-hydroxyacyl-[acyl-carrier-protein] dehydratase: fabZ.
(20) trans-Dodec-2-enoyl-[acp] => Dodecanoyl-[acyl-carrier protein]. Dodecanoyl-[acyl-carrier protein] + NAD+ <=> trans-Dodec-2-enoyl-[acp] + NADH + H+ (R04724, EC 1.3.1.9). Catalysed by enoyl-[acyl-carrier protein] reductase / trans-2-enoyl-CoA reductase (NAD+): fabV.
(21) Dodecanoyl-[acyl-carrier protein] + Malonyl-[acyl-carrier protein] => 3-Oxotetradecanoyl-[acp]. Reaction R04726.
(22) 3-Oxotetradecanoyl-[acp] => (3R)-3-Hydroxytetradecanoyl-[acyl-carrier protein]. (3R)-3-Hydroxytetradecanoyl-[acyl-carrier protein] + NADP+ <=> 3-Oxotetradecanoyl-[acp] + NADPH + H+ (R04566, EC 1.1.1.100). Catalysed by 3-oxoacyl-[acyl-carrier protein] reductase: fabG.
(23) (3R)-3-Hydroxytetradecanoyl-[acyl-carrier protein] => trans-Tetradec-2-enoyl-[acp]. (3R)-3-Hydroxytetradecanoyl-[acyl-carrier protein] <=> trans-Tetradec-2-enoyl-[acp] + H2O (R04568, EC 4.2.1.59). Catalysed by 3-hydroxyacyl-[acyl-carrier protein] dehydratase / trans-2-decenoyl-[acyl-carrier protein] isomerase: fabA; 3-hydroxyacyl-[acyl-carrier-protein] dehydratase: fabZ.
(24) trans-Tetradec-2-enoyl-[acp] => Tetradecanoyl-[acp]. Tetradecanoyl-[acp] + NAD+ <=> trans-Tetradec-2-enoyl-[acp] + NADH + H+ (R04966, EC 1.3.1.9). Catalysed by enoyl-[acyl-carrier protein] reductase / trans-2-enoyl-CoA reductase (NAD+): fabV.
(25) Tetradecanoyl-[acp] + Malonyl-[acyl-carrier protein] => 3-Oxohexadecanoyl-[acp]. Reaction R04968.
(26) 3-Oxohexadecanoyl-[acp] => (3R)-3-Hydroxypalmitoyl-[acyl-carrier protein]. (3R)-3-Hydroxypalmitoyl-[acyl-carrier protein] + NADP+ <=> 3-Oxohexadecanoyl-[acp] + NADPH + H+ (R04543, EC 1.1.1.100). Catalysed by 3-oxoacyl-[acyl-carrier protein] reductase: fabG.
(27) (3R)-3-Hydroxypalmitoyl-[acyl-carrier protein] => trans-Hexadec-2-enoyl-[acp]. (3R)-3-Hydroxypalmitoyl-[acyl-carrier protein] <=> trans-Hexadec-2-enoyl-[acp] + H2O (R04544, EC 4.2.1.59). Catalysed by 3-hydroxyacyl-[acyl-carrier protein] dehydratase / trans-2-decenoyl-[acyl-carrier protein] isomerase: fabA; 3-hydroxyacyl-[acyl-carrier-protein] dehydratase: fabZ.
(28) trans-Hexadec-2-enoyl-[acp] => Hexadecanoyl-[acp]. Hexadecanoyl-[acp] + NAD+ <=> trans-Hexadec-2-enoyl-[acp] + NADH + H+ (R04969, EC 1.3.1.9). Catalysed by enoyl-[acyl-carrier protein] reductase / trans-2-enoyl-CoA reductase (NAD+): fabV.

## Further reactions
- (6Z,9Z,12Z,15Z,18Z,21Z)-Tetracosahexaenoyl-CoA => (2E,6Z,9Z,12Z,15Z,18Z,21Z)-Tetracosaheptaenoyl-CoA. (6Z,9Z,12Z,15Z,18Z,21Z)-Tetracosahexaenoyl-CoA + Oxygen <=> (2E,6Z,9Z,12Z,15Z,18Z,21Z)-Tetracosaheptaenoyl-CoA + Hydrogen peroxide (R07934, EC 1.3.3.6). Catalysed by acyl-CoA oxidase: U0037_15980.
- (6Z,9Z,12Z,15Z,18Z)-Tetracosapentaenoyl-CoA => (2E,6Z,9Z,12Z,15Z,18Z)-Tetracosahexaenoyl-CoA. (6Z,9Z,12Z,15Z,18Z)-Tetracosapentaenoyl-CoA + Oxygen <=> (2E,6Z,9Z,12Z,15Z,18Z)-Tetracosahexaenoyl-CoA + Hydrogen peroxide (R07950, EC 1.3.3.6). Catalysed by acyl-CoA oxidase: U0037_15980.
- Acetyl-CoA => Malonyl-CoA. ATP + Acetyl-CoA + HCO3- <=> ADP + Orthophosphate + Malonyl-CoA (R00742, EC 6.4.1.2). Catalysed by acetyl-CoA carboxylase carboxyl transferase subunit beta: accD (U0037_20985); acetyl-CoA carboxylase biotin carboxyl carrier protein: U0037_10015.
- Malonyl-CoA => Malonyl-[acyl-carrier protein]. Malonyl-CoA + Acyl-carrier protein <=> CoA + Malonyl-[acyl-carrier protein] (R01626, EC 2.3.1.39). Catalysed by [acyl-carrier-protein] S-malonyltransferase: fabD (U0037_23565).
- 3-Oxostearoyl-[acp] => (3R)-3-Hydroxyoctadecanoyl-[acyl-carrier protein]. 3-Oxostearoyl-[acp] + NADPH + H+ <=> (3R)-3-Hydroxyoctadecanoyl-[acyl-carrier protein] + NADP+ (R07763, EC 1.1.1.100). Catalysed by 3-oxoacyl-[acyl-carrier protein] reductase: fabG.
- (3R)-3-Hydroxyoctadecanoyl-[acyl-carrier protein] => (2E)-Octadecenoyl-[acp]. (3R)-3-Hydroxyoctadecanoyl-[acyl-carrier protein] <=> (2E)-Octadecenoyl-[acp] + H2O (R07764, EC 2.3.1.-, 4.2.1.-). Catalysed by 3-hydroxyacyl-[acyl-carrier-protein] dehydratase: fabZ.
- Links Stearoyl-CoA and Oleoyl-CoA. Stearoyl-CoA + 2 Ferrocytochrome b5 + Oxygen + 2 H+ <=> Oleoyl-CoA + 2 Ferricytochrome b5 + 2 H2O (R02222, EC 1.14.19.1). Catalysed by stearoyl-CoA desaturase (Delta-9 desaturase): desA (U0037_00960).

Name of this pathway: Fatty acid metabolism - Pseudomonas marginalis
KEGG pathway pmab01212
Class: Pathway map

## Modules complete in this genome
- Fatty acid biosynthesis, elongation (M00083)
- beta-Oxidation (M00087)
